Cysteine and methionine metabolism in Salmonella enteritidis PT4 (strain P125109)
Subsystem of Path2Models BMID000000140322, a genome-scale metabolic model of Salmonella enteritidis PT4 (strain P125109). It holds 41 reactions and 47 genes.
The model assigns no subsystems; reactions are grouped by the KEGG pathway of their KEGG reaction, so a group may be only a fragment of its pathway. Arrows are two-way because the pipeline did not curate directions.

1. ATP:L-aspartate 4-phosphotransferase (MNXR861_i), EC 2.7.2.4
   ATP + L-aspartate(1-) <-> 4-phosphonato-L-aspartic acid(2-) + ADP  (intracellular)
   Genes: SEN0001 or SEN3891 or SEN3986 or MetaCyc_GH9O_1_MONOMER or MetaCyc_GH9O_5072_MONOMER or MetaCyc_GH9O_5187_MONOMER

2. L-Aspartate-4-semialdehyde:NADP+ oxidoreductase (phosphorylating) (MNXR832_i), EC 1.2.1.11
   H(+) + 4-phosphonato-L-aspartic acid(2-) + NADPH <-> L-aspartate 4-semialdehyde + NADP(+) + phosphate  (intracellular)
   Genes: SEN3363 or MetaCyc_GH9O_4384_MONOMER

3. L-Homoserine:NAD+ oxidoreductase (MNXR3044_i), EC 1.1.1.3
   H(+) + NADH(2-) + L-aspartate 4-semialdehyde <-> L-homoserine zwitterion + NAD(+)  (intracellular)
   Genes: SEN0001 or SEN3891

4. L-homoserine:NADP+ oxidoreductase (MNXR3045_i), EC 1.1.1.3
   H(+) + L-aspartate 4-semialdehyde + NADPH <-> L-homoserine zwitterion + NADP(+)  (intracellular)
   Genes: SEN0001 or SEN3891 or MetaCyc_GH9O_1_MONOMER or MetaCyc_GH9O_5072_MONOMER

5. Succinyl-CoA:L-homoserine O-succinyltransferase (MNXR3051_i), EC 2.3.1.46
   CoA + O-succinyl-L-homoserinate(1-) <-> L-homoserine zwitterion + succinyl-CoA(5-)  (intracellular)
   Genes: SEN3964

6. Methylthioadenosine methylthioribohydrolase (MNXR55735_i), EC 3.2.2.16, 3.2.2.9
   adenine + 5-S-methyl-5-thio-alpha-D-ribofuranose <-> 5'-S-methyl-5'-thioadenosine + H2O  (intracellular)
   Genes: SEN0212 or MetaCyc_GH9O_264_MONOMER

7. S-adenosylmethioninamine:putrescine 3-aminopropyltransferase (MNXR4892_i), EC 2.5.1.16
   H(+) + spermidine(3+) + 5'-S-methyl-5'-thioadenosine <-> putrescine + S-adenosylmethioninaminium  (intracellular)
   Genes: SEN0171 or MetaCyc_GH9O_204_MONOMER

8. S-adenosyl-L-methionine carboxy-lyase [(5-deoxy-5-adenosyl)(3-aminopropyl)methylsulfonium-forming] (MNXR484_i), EC 4.1.1.50
   H(+) + S-adenosyl-L-methionine <-> CO(2) + S-adenosylmethioninaminium  (intracellular)
   Genes: SEN0170 or MetaCyc_GH9O_203_MONOMER

9. S-adenosylmethioninamine:spermidine 3-aminopropyltransferase (MNXR4895_i), EC 2.5.1.16, 2.5.1.22
   H(+) + 5'-S-methyl-5'-thioadenosine + spermine(4+) <-> spermidine(3+) + S-adenosylmethioninaminium  (intracellular)
   Genes: SEN0171

10. S-methyl-5'-thioadenosine:phosphate S-methyl-5-thio-alpha-D-ribosyl-transferase (MNXR3639_i), EC 2.4.2.28
   adenine + S-methyl-5-thio-alpha-D-ribose 1-phosphate(2-) <-> 5'-S-methyl-5'-thioadenosine + phosphate  (intracellular)
   Genes: MetaCyc_GH9O_264_MONOMER

11. L-cystathionine L-homocysteine-lyase (deaminating; pyruvate-forming) (MNXR1361_i), EC 4.4.1.8
   H2O + L-cystathionine dizwitterion <-> homocysteine zwitterion + NH4(+) + pyruvate  (intracellular)
   Genes: SEN1498 or SEN3004 or MetaCyc_GH9O_3935_MONOMER

12. 5-Methyltetrahydrofolate:L-homocysteine S-methyltransferase (MNXR3495_i), EC 2.1.1.13, 2.1.1.14
   L-methionine zwitterion + (6S)-5,6,7,8-tetrahydrofolate <-> homocysteine zwitterion + 5-methyltetrahydrofolate(2-)  (intracellular)
   Genes: SEN3970 or SEN3760 or MetaCyc_GH9O_5171_MONOMER

13. 5-Methyltetrahydropteroyltri-L-glutamate:L-homocysteine S-methyltransferase (MNXR7613_i), EC 2.1.1.14
   homocysteine zwitterion + 5-methyltetrahydropteroyltri-L-glutamate(4-) <-> tetrahydropteroyltri-L-glutamate(4-) + L-methionine zwitterion  (intracellular)
   Genes: SEN3760 or SEN3970 or MetaCyc_GH9O_4909_MONOMER

14. R07396 (MNXR32571_i), EC 2.6.1.2, 2.6.1.42, 2.6.1.5, 2.6.1.57, 2.6.1.6, 2.6.1.73
   4-methylthio-2-oxobutanoate + L-glutamate <-> 2-oxoglutarate + L-methionine zwitterion  (intracellular)
   Genes: SEN4017

15. L-cysteate:2-oxoglutarate aminotransferase (MNXR31786_i), EC 2.6.1.1
   2-oxoglutarate + L-cysteate(1-) <-> 3-sulfonatopyruvate(2-) + L-glutamate  (intracellular)
   Genes: SEN0902

16. 3-sulfino-L-alanine:2-oxoglutarate aminotransferase (MNXR54915_i), EC 2.6.1.-, 2.6.1.1
   2-oxoglutarate + 3-sulfino-L-alanine <-> 3-sulfinyl-pyruvate + L-glutamate  (intracellular)
   Genes: SEN0902

17. L-Cysteine:2-oxoglutarate aminotransferase (MNXR30967_i), EC 2.6.1.1, 2.6.1.3
   2-oxoglutarate + L-cysteine zwitterion <-> 3-mercaptopyruvate + L-glutamate  (intracellular)
   Genes: SEN0902

18. 3-Mercaptopyruvate:cyanide sulfurtransferase (MNXR5885_i), EC 2.8.1.2
   pyruvate + trioxidosulfanidosulfate(1-) <-> 3-mercaptopyruvate + HSO(3)(-)  (intracellular)
   Genes: SEN2513

19. L-cysteine:2-oxoglutarate aminotransferase (MNXR1357_i), EC 2.6.1.1
   2-oxoglutarate + L-cysteine zwitterion <-> 3-mercaptopyruvate + glutamate(1-)  (intracellular)
   Genes: SEN0902

20. O-acetyl-L-homoserine acetate-lyase (L-homocysteine forming) (MNXR14935_i), EC 2.5.1.49
   H(+) + thioredoxin + trioxidosulfanidosulfate(1-) + O-acetyl-L-homoserine zwitterion <-> homocysteine zwitterion + thioredoxin disulfide + acetate + HSO(3)(-)  (intracellular)
   Genes: SEN3890

21. O3-acetyl-L-serine:hydrogen-sulfide 2-amino-2-carboxyethyltransferase (MNXR30965_i), EC 2.5.1.47, 2.5.1.49, 2.5.1.65, 4.2.99.8
   acetate + L-cysteine zwitterion <-> O-acetyl-L-serine zwitterion + hydrogen sulfide  (intracellular)
   Genes: SEN0440 or SEN2411 or SEN2421 or MetaCyc_GH9O_512_MONOMER or MetaCyc_GH9O_524_MONOMER

22. acetyl-CoA:L-serine O-acetyltransferase (MNXR4808_i), EC 2.3.1.30
   CoA + O-acetyl-L-serine zwitterion <-> acetyl-CoA(4-) + L-serine  (intracellular)
   Genes: SEN3521 or MetaCyc_GH9O_4585_MONOMER

23. L-Serine hydro-lyase (MNXR4815_i), EC 4.3.1.17
   2-aminoacrylic acid + H2O <-> L-serine  (intracellular)
   Genes: SEN1211 or SEN2189 or SEN2815 or SEN3081

24. L-serine hydro-lyase (adding homocysteine; L-cystathionine-forming) (MNXR1363_i), EC 4.2.1.22
   H2O + L-cystathionine dizwitterion <-> homocysteine zwitterion + L-serine  (intracellular)
   Genes: MetaCyc_GH9O_512_MONOMER or MetaCyc_GH9O_524_MONOMER

25. S-(5-deoxy-D-ribos-5-yl)-L-homocysteine homocysteine-lyase [(4S)-4,5-dihydroxypentan-2,3-dione-forming] (MNXR4623_i), EC 4.4.1.21
   homocysteine zwitterion + (S)-4,5-dihydroxypentane-2,3-dione <-> S-(5-deoxy-D-ribos-5-yl)-L-homocysteine zwitterion  (intracellular)
   Genes: SEN2662 or MetaCyc_GH9O_3493_MONOMER

26. S-Adenosyl-L-homocysteine homocysteinylribohydrolase (MNXR579_i), EC 3.2.2.9
   adenine + S-(5-deoxy-D-ribos-5-yl)-L-homocysteine zwitterion <-> S-adenosyl-L-homocysteine + H2O  (intracellular)
   Genes: SEN0212 or MetaCyc_GH9O_264_MONOMER

27. S-Adenosyl-L-methionine:DNA (cytosine-5-)-methyltransferase (MNXR59724_i), EC 2.1.1.37
   H(+) + a DNA 5-methylcytosine + S-adenosyl-L-homocysteine <-> DNA-Cytosines + S-adenosyl-L-methionine  (intracellular)
   Genes: SEN1018 or MetaCyc_GH9O_1154_MONOMER or MetaCyc_GH9O_5642_MONOMER

28. ATP:L-methionine S-adenosyltransferase (MNXR3487_i), EC 2.5.1.6
   H2O + ATP + L-methionine zwitterion <-> diphosphate(3-) + S-adenosyl-L-methionine + phosphate  (intracellular)
   Genes: SEN2933 or MetaCyc_GH9O_3843_MONOMER

29. S-Adenosyl-L-methionine:L-homocysteine S-methyltransferase (MNXR2929_i), EC 2.1.1.-, 2.1.1.10
   H(+) + S-adenosyl-L-homocysteine + L-methionine zwitterion <-> homocysteine zwitterion + S-adenosyl-L-methionine  (intracellular)
   Genes: SEN3760 or SEN3970

30. O4-succinyl-L-homoserine:hydrogen sulfide S-(3-amino-3-carboxypropyl)transferase (MNXR32404_i), EC 2.5.1.-, 2.5.1.48, 4.2.99.9
   O-succinyl-L-homoserinate(1-) + hydrogen sulfide <-> homocysteine zwitterion + succinate(2-)  (intracellular)
   Genes: SEN3890

31. Trimethylaminoacetate:L-homosysteine S-methyltransferase (MNXR949_i), EC 2.1.1.5
   homocysteine zwitterion + betaine <-> N,N-dimethylglycine zwitterion + L-methionine zwitterion  (intracellular)
   Genes: SEN3760 or SEN3970

32. L-Methionine:oxygen oxidoreductase (deaminating) (MNXR10201_i), EC 1.4.3.2
   H2O + dioxygen + L-methionine zwitterion <-> NH4(+) + hydrogen peroxide + 4-methylthio-2-oxobutanoate  (intracellular)
   Genes: SEN4017

33. L-Cystine L-Cysteine-lyase (deaminating) (MNXR1351_i), EC 4.4.1.1, 4.4.1.8
   H2O + L-cystine zwitterion <-> NH4(+) + pyruvate + 3-disulfanyl-L-alanine zwitterion  (intracellular)
   Genes: SEN1498 or SEN3004

34. D-cysteine sulfide-lyase (deaminating; pyruvate-forming) (MNXR33930_i), EC 4.4.1.15
   H2O + D-cysteine zwitterion <-> H(+) + NH4(+) + pyruvate + hydrogen sulfide  (intracellular)
   Genes: SEN1054 or MetaCyc_GH9O_1201_MONOMER

35. L-Cysteine hydrogen-sulfide-lyase (deaminating; pyruvate-forming) (MNXR32753_i), EC 4.1.99.1, 4.4.1.1, 4.4.1.8
   H2O + L-cysteine zwitterion <-> H(+) + NH4(+) + pyruvate + hydrogen sulfide  (intracellular)
   Genes: SEN1498 or SEN3004

36. O-acetyl-L-homoserine:hydrogen sulfide S-(3-amino-3-carboxypropyl)transferase (MNXR30666_i), EC 2.5.1.49, 4.2.99.10, 4.2.99.8
   O-acetyl-L-homoserine zwitterion + hydrogen sulfide <-> homocysteine zwitterion + acetate  (intracellular)
   Genes: SEN3890

37. O3-Acetyl-L-serine acetate-lyase (adding hydrogen sulfide) (MNXR1354_i), EC 2.5.1.47, 2.5.1.48
   H(+) + S-sulfo-L-cysteine + acetate <-> trioxidosulfanidosulfate(1-) + O-acetyl-L-serine zwitterion  (intracellular)
   Genes: SEN2421 or MetaCyc_GH9O_512_MONOMER or MetaCyc_GH9O_524_MONOMER

38. O-Acetyl-L-homoserine succinate-lyase (adding cysteine) (MNXR3488_i), EC 2.5.1.48, 2.5.1.49, 4.2.99.9
   H(+) + acetate + L-cystathionine dizwitterion <-> L-cysteine zwitterion + O-acetyl-L-homoserine zwitterion  (intracellular)
   Genes: SEN3890 or MetaCyc_GH9O_5071_MONOMER

39. O-Succinyl-L-homoserine succinate-lyase (adding cysteine) (MNXR4843_i), EC 2.5.1.48, 4.2.99.9
   H(+) + succinate(2-) + L-cystathionine dizwitterion <-> L-cysteine zwitterion + O-succinyl-L-homoserinate(1-)  (intracellular)
   Genes: SEN3890 or MetaCyc_GH9O_5071_MONOMER

40. L-cystathionine cysteine-lyase (deaminating; 2-oxobutanoate-forming) (MNXR1358_i), EC 4.4.1.1
   H2O + L-cystathionine dizwitterion <-> NH4(+) + 2-oxobutanoate + L-cysteine zwitterion  (intracellular)
   Genes: MetaCyc_GH9O_524_MONOMER

41. O-Succinyl-L-homoserine succinate-lyase (deaminating; 2-oxobutanoate-forming) (MNXR4845_i), EC 2.5.1.48, 4.2.99.9
   H(+) + H2O + O-succinyl-L-homoserinate(1-) <-> 2 H(+) + NH4(+) + 2-oxobutanoate + succinate(2-)  (intracellular)
   Genes: SEN3890 or MetaCyc_GH9O_5071_MONOMER

Genes: SEN0001, SEN3891, SEN3986, MetaCyc_GH9O_1_MONOMER, MetaCyc_GH9O_5072_MONOMER, MetaCyc_GH9O_5187_MONOMER, SEN3363, MetaCyc_GH9O_4384_MONOMER, SEN4017, SEN0212, MetaCyc_GH9O_264_MONOMER, SEN0171, MetaCyc_GH9O_204_MONOMER, SEN0170, MetaCyc_GH9O_203_MONOMER, SEN3970, SEN3760, MetaCyc_GH9O_5171_MONOMER, SEN1498, SEN3004, MetaCyc_GH9O_3935_MONOMER, MetaCyc_GH9O_4909_MONOMER, SEN2933, MetaCyc_GH9O_3843_MONOMER, SEN1018, MetaCyc_GH9O_1154_MONOMER, MetaCyc_GH9O_5642_MONOMER, SEN2662, MetaCyc_GH9O_3493_MONOMER, SEN3890, SEN0440, SEN2411, SEN2421, MetaCyc_GH9O_512_MONOMER, MetaCyc_GH9O_524_MONOMER, SEN3521, MetaCyc_GH9O_4585_MONOMER, SEN1211, SEN2189, SEN2815, SEN3081, SEN0902, SEN1054, MetaCyc_GH9O_1201_MONOMER, SEN2513, SEN3964, MetaCyc_GH9O_5071_MONOMER